Organism: Escherichia coli
Category: Metabolic

## Summary
Phospholipids are membrane components in E. coli. The major phospholipids of E. coli are phosphatidylethanolamine, phosphatidylglycerol and cardiolipin. All phospholipids contain sn-glycerol-3-phosphate esterified with fatty acids at the sn-1 and sn-2 positions. The reaction starts from a glycerone phosphate (dihydroxyacetone phosphate) produced in glycolysis. The glycerone phosphate is transformed to a sn-glycerol 3-phosphate (glycerol 3 phosphate) by NADPH driven glycerol-3-phosphate dehydrogenase. Sn-glycerol 3-phosphate is transformed to a 1-acyl-sn-glycerol 3-phosphate(1-oleyl-2-lyso-phosphatidate , 1-palmitoylglycerol 3-phosphate , 1-stearoyl-sn-glycerol 3-phosphate). This can be achieve by a sn-glycerol-3-phosphate 1-0-acyltransferase that interacts either with a long-chain acyl-CoA or with an acyl-[acp]. The 1-acyl-sn-glycerol 3-phosphate is transformed into a 1,2-diacyl-sn-glycerol 3-phosphate through a 1-acylglycerol-3-phosphate O-acyltransferase. This compound is then converted into a CPD-diacylglycerol through a CTP (phosphatidate cytididyltransferase. CPD-diacylglycerol can be transformed either to a L-1-phosphatidylserine or a L-1-phosphatidylglycerol-phosphate through a phosphatidylserine synthase or a phosphatidylglycerophosphate synthase respectively. The L-1-phosphatidylserine transforms into L-1-phosphatidylethanolamine through a phosphatidylserine decarboxylase, o the other hand L-1-phosphatidylglycerol-phosphate gets transformed into a L-1-phosphatidyl-glycerol through a phosphatidylglycerophosphatase. These 2 products combines produce a cardiolipin and a ethanolamine. The L-1 phosphatidyl-glycerol can also interact with cardiolipin synthase resulting in a glycerol and a cardiolipin.

## References
PMID 26443744

Pathway: Phospholipid Biosynthesis CL(14:1(9Z)/15:0/15:1(11Z)/26:1(9Z)) (PW760008)